One subsystem of Automatically generated model for Zebrafish-Muscle-wt - Zebrafish-Muscle-wt (SimonLammmm/ad-pd-retinoid), a genome-scale metabolic model of an organism or community that the file does not name: 3 reactions.
The model file names no subsystems; reactions are grouped by the subsystem or pathway that their identifiers have in BiGG, VMH, KEGG or MetaCyc, so a group may be only a fragment of its pathway.

- ATP + L-Glutamate -> ADP + Phosphate in the cytoplasm. Tetrahydrofolyl-[Glu](n):L-glutamate gamma-ligase (ADP-forming) [cytosol] (EC 6.3.2.17), no gene assigned.
- 2 NADH + 2 H+ + Folate -> 2 NAD+ + 5,6,7,8-Tetrahydrofolate in the cytoplasm. 5,6,7,8-tetrahydrofolate:NAD+ oxidoreductase [cytosol] (EC 1.5.1.3), no gene assigned.
- 2 NADP+ + 5,6,7,8-Tetrahydrofolate -> 2 NADPH + 2 H+ + Folate in the cytoplasm. 5,6,7,8-tetrahydrofolate:NADP+ oxidoreductase [cytosol] (EC 1.5.1.3), no gene assigned.

Subsystem: Folate biosynthesis